C3R17 (sirno/niche_expansion_data): Glyoxylate Metabolism
Organism: an organism or community that the file does not name
3 reactions and 3 genes.
The model file names no subsystems; reactions are grouped by the subsystem or pathway that their identifiers have in BiGG, VMH, KEGG or MetaCyc, so a group may be only a fragment of its pathway.

reaction | equation | compartment | EC | gene rule | PMID
Glycerate kinase | ATP + (R)-Glycerate -> 3-Phospho-D-glycerate + ADP + H+ | cytosol | 2.7.1.31 | SEED_fig_6666666_289152_peg_480 | -
Glycolate dehydrogenase (NAD) | Glyoxylate + H+ + NADH -> Glycolate + NAD+ | cytosol | 1.1.1.79 | SEED_fig_6666666_289152_peg_2510 or SEED_fig_6666666_289152_peg_2518 | -
Glycolate dehydrogenase (NADP) | Glyoxylate + H+ + NADPH -> Glycolate + NADP+ | cytosol | 1.1.1.79 | SEED_fig_6666666_289152_peg_2510 or SEED_fig_6666666_289152_peg_2518 | -